Purine synthesis in Methylobacterium radiotolerans JCM 2831
Subsystem of AGORA 1.03 Methylobacterium radiotolerans JCM 2831, a genome-scale metabolic model of Methylobacterium radiotolerans JCM 2831. It holds 11 reactions and 12 genes.

- N6-(1,2-Dicarboxyethyl)-AMP <=> AMP + Fumarate in the cytosol. adenylsuccinate lyase (EC 4.3.2.2), encoded by 426355.14.peg.5700.
- (S)-2-[5-Amino-1-(5-phospho-D-ribosyl)imidazole-4-carboxamido]succinate <=> 5-Amino-1-(5-Phospho-D-ribosyl)imidazole-4-carboxamide + Fumarate in the cytosol. adenylosuccinate lyase (EC 4.3.2.2), encoded by 426355.14.peg.5700.
- 10-Formyltetrahydrofolate + 5-Amino-1-(5-Phospho-D-ribosyl)imidazole-4-carboxamide <=> 5-Formamido-1-(5-phospho-D-ribosyl)imidazole-4-carboxamide + 5,6,7,8-Tetrahydrofolate in the cytosol. Phosphoribosylaminoimidazolecarboxamide Formyltransferase (EC 2.1.2.3), encoded by 426355.14.peg.5657.
- Water + IMP <=> 5-Formamido-1-(5-phospho-D-ribosyl)imidazole-4-carboxamide in the cytosol. IMP Cyclohydrolase (EC 2.1.2.3, 3.5.4.10), encoded by 426355.14.peg.5657.
- L-glutamine + Water + 5-Phospho-alpha-D-ribose 1-diphosphate => L-glutamate(1-) + Diphosphate + 5-Phospho-beta-D-ribosylamine in the cytosol. Glutamine Phosphoribosyldiphosphate Amidotransferase (EC 2.4.2.14), encoded by 426355.14.peg.3985.
- ATP + Glycine + 5-Phospho-beta-D-ribosylamine => ADP + N1-(5-Phospho-D-ribosyl)glycinamide + proton + hydrogenphosphate in the cytosol. phosphoribosylglycinamide synthetase, encoded by 426355.14.peg.1557.
- 10-Formyltetrahydrofolate + N1-(5-Phospho-D-ribosyl)glycinamide => N2-Formyl-N1-(5-phospho-D-ribosyl)glycinamide + proton + 5,6,7,8-Tetrahydrofolate in the cytosol. phosphoribosylglycinamide formyltransferase, irreversible, encoded by 426355.14.peg.515.
- ATP + N2-Formyl-N1-(5-phospho-D-ribosyl)glycinamide + L-glutamine + Water => ADP + 2-(Formamido)-N1-(5-phospho-D-ribosyl)acetamidine + L-glutamate(1-) + proton + hydrogenphosphate in the cytosol. Phosphoribosylformylglycinamidine Synthase (EC 6.3.5.3), encoded by 426355.14.peg.1171 or 426355.14.peg.4439 or 426355.14.peg.4440.
- ATP + 2-(Formamido)-N1-(5-phospho-D-ribosyl)acetamidine => ADP + 5-amino-1-(5-phospho-D-ribosyl)imidazole + 2 proton + hydrogenphosphate in the cytosol. phosphoribosylaminoimidazole synthase (EC 6.3.3.1), encoded by 426355.14.peg.516.
- 5-amino-1-(5-phospho-D-ribosyl)imidazole + ATP + Bicarbonate => 5-amino-1-(5-phospho-D-ribosyl)imidazole-4-carboxylate + ADP + proton + hydrogenphosphate in the cytosol. Phosphoribosylaminoimidazole carboxylase, encoded by 426355.14.peg.1106 or 426355.14.peg.1107.
- 5-amino-1-(5-phospho-D-ribosyl)imidazole-4-carboxylate + L-aspartate(1-) + ATP => (S)-2-[5-Amino-1-(5-phospho-D-ribosyl)imidazole-4-carboxamido]succinate + ADP + proton + hydrogenphosphate in the cytosol. phosphoribosylaminoimidazolesuccinocarboxamide synthase (EC 6.3.2.6), encoded by 426355.14.peg.3563.